Pentose phosphate pathway in Yarrowia lipolytica
Subsystem of v4.1.2 (Halion1/dFBA-Y.lipo), a genome-scale metabolic model of Yarrowia lipolytica. It holds 21 reactions and 20 genes.

1. D-fructose 1-phosphate D-glyceraldehyde-3-phosphate-lyase, EC 4.1.2.13
   D-fructose 1-phosphate <=> D-glyceraldehyde + dihydroxyacetone phosphate  (cytoplasm)
   Genes: YALI0E26004g
   Note: Reaction included due to orthology and bidirectional BLAST with S. cerevisiae gene, added by getModelFromHomology

2. fructose-bisphosphate aldolase, EC 4.1.2.13
   D-fructose 1,6-bisphosphate <=> dihydroxyacetone phosphate + glyceraldehyde 3-phosphate  (cytoplasm)
   Genes: YALI0E26004g
   Evidence: PMID 8435847
   Note: Reaction included due to orthology and bidirectional BLAST with S. cerevisiae gene, added by getModelFromHomology

3. sedoheptulose 1,7-bisphosphate D-glyceraldehyde-3-phosphate-lyase, EC 4.1.2.13
   sedoheptulose 1,7-bisphosphate <=> D-erythrose 4-phosphate + dihydroxyacetone phosphate  (cytoplasm)
   Genes: YALI0E26004g
   Note: Reaction included due to orthology and bidirectional BLAST with S. cerevisiae gene, added by getModelFromHomology

4. transaldolase, EC 2.2.1.2
   glyceraldehyde 3-phosphate + sedoheptulose 7-phosphate <=> D-erythrose 4-phosphate + D-fructose 6-phosphate  (cytoplasm)
   Genes: YALI0F15587g
   Evidence: PMID 8300619
   Note: Reaction included due to orthology and bidirectional BLAST with S. cerevisiae gene, added by getModelFromHomology

5. transketolase 2, EC 2.2.1.1
   D-erythrose 4-phosphate + D-xylulose 5-phosphate <=> D-fructose 6-phosphate + glyceraldehyde 3-phosphate  (cytoplasm)
   Genes: YALI0E06479g
   Note: Reaction included due to orthology and bidirectional BLAST with S. cerevisiae gene, added by getModelFromHomology

6. glucose-6-phosphate isomerase, EC 5.3.1.9
   D-glucose 6-phosphate <=> D-fructose 6-phosphate  (cytoplasm)
   Genes: YALI0F07711g
   Evidence: PMID 8435847
   Note: Reaction included due to orthology and bidirectional BLAST with S. cerevisiae gene, added by getModelFromHomology

7. phosphofructokinase, EC 2.7.1.11
   ATP + D-fructose 6-phosphate => ADP + D-fructose 1,6-bisphosphate + H+  (cytoplasm)
   Genes: YALI0D16357g and YALI0D16357g
   Evidence: PMID 3007939
   Note: Reaction included due to bidirectional BLAST with S. cerevisiae gene, added by getModelFromHomology

8. fructose-bisphosphatase, EC 3.1.3.11
   D-fructose 1,6-bisphosphate + H2O => D-fructose 6-phosphate + phosphate  (cytoplasm)
   Genes: YALI0A15972g
   Note: Reaction included due to orthology and bidirectional BLAST with S. cerevisiae gene, added by getModelFromHomology

9. transketolase 1, EC 2.2.1.1
   D-xylulose 5-phosphate + ribose-5-phosphate <=> glyceraldehyde 3-phosphate + sedoheptulose 7-phosphate  (cytoplasm)
   Genes: YALI0E06479g
   Evidence: PMID 8268320
   Note: Reaction included due to orthology and bidirectional BLAST with S. cerevisiae gene, added by getModelFromHomology

10. phosphofructokinase (s7p), EC 2.7.1.11
   ATP + sedoheptulose 7-phosphate => ADP + H+ + sedoheptulose 1,7-bisphosphate  (cytoplasm)
   Genes: YALI0D16357g and YALI0D16357g
   Note: Reaction included due to bidirectional BLAST with S. cerevisiae gene, added by getModelFromHomology

11. deoxyribokinase, EC 2.7.1.15
   ATP + 2-deoxy-D-ribose => ADP + H+ + 2-deoxy-D-ribose 5-phosphate  (cytoplasm)
   Genes: YALI0B14927g
   Note: Reaction curated in iYali4.0

12. glucose 6-phosphate dehydrogenase, EC 1.1.1.49
   D-glucose 6-phosphate + NADP(+) => 6-O-phosphono-D-glucono-1,5-lactone + H+ + NADPH  (cytoplasm)
   Genes: YALI0E22649g
   Evidence: PMID 2269430
   Note: Reaction included due to orthology and bidirectional BLAST with S. cerevisiae gene, added by getModelFromHomology

13. 6-phosphogluconolactonase, EC 3.1.1.31
   6-O-phosphono-D-glucono-1,5-lactone + H2O => 6-phospho-D-gluconate + H+  (cytoplasm)
   Genes: YALI0C19085g or YALI0E11671g
   Evidence: PMID 14454532

14. phosphogluconate dehydrogenase, EC 1.1.1.44
   6-phospho-D-gluconate + NADP(+) => carbon dioxide + D-ribulose 5-phosphate + NADPH  (cytoplasm)
   Genes: YALI0B15598g
   Evidence: PMID 24626
   Note: Reaction included due to orthology and bidirectional BLAST with S. cerevisiae gene, added by getModelFromHomology

15. ribose-5-phosphate isomerase, EC 5.3.1.6
   D-ribulose 5-phosphate <=> ribose-5-phosphate  (cytoplasm)
   Genes: YALI0B06941g
   Evidence: PMID 9763699
   Note: Reaction included due to bidirectional BLAST with S. cerevisiae gene, added by getModelFromHomology

16. phosphopentomutase, EC 5.4.2.2, 5.4.2.7
   alpha-D-ribose 1-phosphate <=> ribose-5-phosphate  (cytoplasm)
   Genes: YALI0E02090g or YALI0E02244g
   Note: Reaction included due to orthology and bidirectional BLAST with S. cerevisiae gene, added by getModelFromHomology

17. phosphoribosylpyrophosphate synthetase, EC 2.7.6.1
   ATP + ribose-5-phosphate => AMP + H+ + PRPP  (cytoplasm)
   Genes: (YALI0E32351g and YALI0B00836g) or (YALI0F25047g and YALI0B13552g)
   Evidence: PMID 10212224
   Note: Reaction included due to orthology and bidirectional BLAST with S. cerevisiae gene, added by getModelFromHomology, manual curated grRules

18. ribulose 5-phosphate 3-epimerase, EC 5.1.3.1
   D-ribulose 5-phosphate <=> D-xylulose 5-phosphate  (cytoplasm)
   Genes: YALI0C11880g
   Evidence: PMID 9032985
   Note: Reaction included due to orthology and bidirectional BLAST with S. cerevisiae gene, added by getModelFromHomology

19. phosphoglucomutase, EC 5.4.2.2
   D-glucose 6-phosphate <=> D-glucose 1-phosphate  (cytoplasm)
   Genes: YALI0E02090g
   Evidence: PMID 18042468, 8119301
   Note: Reaction included due to orthology and bidirectional BLAST with S. cerevisiae gene, added by getModelFromHomology

20. ribokinase, EC 2.7.1.15
   ATP + D-ribose => ADP + H+ + ribose-5-phosphate  (cytoplasm)
   Genes: YALI0B14927g
   Evidence: PMID 1964349
   Note: Reaction curated in iYali4.0

21. ATP:D-Gluconate 6-phosphotransferase, EC 2.7.1.12
   ATP + D-gluconate => 6-phospho-D-gluconate + ADP + H+  (cytoplasm)
   Genes: YALI0F07821g
   Note: Reaction curated by previous model reconstruction (iNL895, iYL619_PCP, etc.)

Genes: YALI0C19085g, YALI0E11671g, YALI0E26004g, YALI0B14927g, YALI0A15972g, YALI0E22649g, YALI0F07711g, YALI0D16357g, YALI0E02090g, YALI0B15598g, YALI0E02244g, YALI0E32351g, YALI0B00836g, YALI0F25047g, YALI0B13552g, YALI0B06941g, YALI0C11880g, YALI0F15587g, YALI0E06479g, YALI0F07821g